E_lenta (cdanielmachado/carveme_paper): Oxidative Phosphorylation
Organism: an organism or community that the file does not name
12 reactions and 9 genes.
The model file names no subsystems; reactions are grouped by the subsystem or pathway that their identifiers have in BiGG, VMH, KEGG or MetaCyc, so a group may be only a fragment of its pathway.

- ATP [cytosol] + H2O [cytosol] + Calcium [extracellular space] => ADP [cytosol] + Calcium [cytosol] + H+ [cytosol] + Phosphate [cytosol]. Calcium transport via ABC system (EC 3.6.3.8), encoded by ACV55368_1.
- Formate [cytosol] + 3 H+ [cytosol] + Ubiquinone-8 [cytosol] => CO2 [cytosol] + Ubiquinol-8 [cytosol] + 2 H+ [extracellular space]. Formate dehydrogenase (quinone-8: 2 protons) (EC 1.2.2.1), encoded by ACV56805_1.
- 2 H+ [cytosol] + H2 [cytosol] + Ubiquinone-8 [cytosol] => Ubiquinol-8 [cytosol] + 2 H+ [extracellular space]. Hydrogenase (ubiquinone-8: 2 protons), encoded by ACV55245_1 and ACV55246_1.
- 2 H+ [cytosol] + H2 [cytosol] + Ubiquinone-8 [cytosol] => Ubiquinol-8 [cytosol] + 2 H+ [periplasm]. Hydrogenase (ubiquinone-8: 2 protons) (periplasm), encoded by (ACV55245_1 and ACV55246_1) or (ACV55245_1 and ACV55246_1 and ACV56051_1 and ACV56361_1).
- 2-Demethylmenaquinone 8 [cytosol] + 2 H+ [cytosol] + H2 [cytosol] => 2-Demethylmenaquinol 8 [cytosol] + 2 H+ [extracellular space]. Hydrogenase (Demethylmenaquinone-8: 2 protons) (EC 1.18.99.1), encoded by ACV55245_1 and ACV55246_1.
- 2-Demethylmenaquinone 8 [cytosol] + 2 H+ [cytosol] + H2 [cytosol] => 2-Demethylmenaquinol 8 [cytosol] + 2 H+ [periplasm]. Hydrogenase (Demethylmenaquinone-8: 2 protons) (periplasm) (EC 1.18.99.1), encoded by (ACV55245_1 and ACV55246_1) or (ACV55245_1 and ACV55246_1 and ACV56051_1 and ACV56361_1).
- H+ + NADPH + Oxidized thioredoxin => NADP+ + Reduced thioredoxin in the cytosol. Thioredoxin reductase (NADPH) (EC 1.8.1.9), encoded by ACV55856_1.
- L-Carnitine + Crotonobetainyl-CoA <=> L-Carnitinyl-CoA + Crotonobetaine in the cytosol. Crotonobetainyl-CoA: carnitine CoA transferase (EC 2.8.3.21), encoded by ACV55797_1.
- L-Carnitinyl-CoA <=> Crotonobetainyl-CoA + H2O in the cytosol. Carnityl-CoA dehydratse (EC 4.2.1.149), encoded by ACV55790_1.
- 2 H+ [cytosol] + H2 [cytosol] + Menaquinone 8 [cytosol] => Menaquinol 8 [cytosol] + 2 H+ [periplasm]. Hydrogenase (menaquinone8: 2 protons) (periplasm), encoded by (ACV55245_1 and ACV55246_1) or (ACV55245_1 and ACV55246_1 and ACV56051_1 and ACV56361_1).
- Menaquinol 8 [cytosol] + Trithionate [periplasm] => 4 H+ [cytosol] + Menaquinone 8 [cytosol] + Sulfite [periplasm] + Thiosulfate [periplasm]. Trithionate Reductase, no gene assigned.
- Ubiquinol-8 [cytosol] + 2 H+ [periplasm] + Thiosulfate [periplasm] => 2 H+ [cytosol] + Ubiquinone-8 [cytosol] + Hydrogen sulfide [periplasm] + Sulfite [periplasm]. Thiosulfate Dehydrogenase ubiquinone 8  periplasm, no gene assigned.